One subsystem of Path2Models BMID000000140529, a genome-scale metabolic model of Nitrosomonas sp. AL212: 25 reactions and 20 genes.
The model assigns no subsystems; reactions are grouped by the KEGG pathway of their KEGG reaction, so a group may be only a fragment of its pathway. Arrows are two-way because the pipeline did not curate directions.

reaction | equation | compartment | EC | gene rule | PMID
5,10-Methylenetetrahydrofolate:dUMP C-methyltransferase | (6R)-5,10-methylenetetrahydrofolate + dUMP <=> dTMP + dihydrofolate(2-) | intracellular | 2.1.1.45 | NAL212_1078 or MetaCyc_GHZ8_930_MONOMER | -
5,6,7,8-tetrahydrofolate:NAD+ oxidoreductase | H(+) + NADH(2-) + dihydrofolate(2-) <=> (6S)-5,6,7,8-tetrahydrofolate + NAD(+) | intracellular | 1.5.1.3 | NAL212_1079 | -
dihydrofolate:NAD+ oxidoreductase | H(+) + NADH(2-) + folate <=> dihydrofolate(2-) + NAD(+) | intracellular | 1.5.1.3 | NAL212_1079 | -
5,6,7,8-tetrahydrofolate:NADP+ oxidoreductase | H(+) + dihydrofolate(2-) + NADPH <=> NADP(+) + (6S)-5,6,7,8-tetrahydrofolate | intracellular | 1.5.1.3 | NAL212_1079 or MetaCyc_GHZ8_931_MONOMER | -
dihydrofolate:NADP+ oxidoreductase | H(+) + NADPH + folate <=> dihydrofolate(2-) + NADP(+) | intracellular | 1.5.1.3 | NAL212_1079 | -
5-methyltetrahydrofolate:NADP+ oxidoreductase | H(+) + (6R)-5,10-methylenetetrahydrofolate + NADPH <=> 5-methyltetrahydrofolate(2-) + NADP(+) | intracellular | 1.5.1.20, 1.7.99.5 | NAL212_1577 | -
5-Methyltetrahydrofolate:L-homocysteine S-methyltransferase | L-methionine zwitterion + (6S)-5,6,7,8-tetrahydrofolate <=> homocysteine zwitterion + 5-methyltetrahydrofolate(2-) | intracellular | 2.1.1.13, 2.1.1.14 | NAL212_0438 or NAL212_1609 or MetaCyc_GHZ8_275_MONOMER | -
5-methyltetrahydrofolate:NAD+ oxidoreductase | H(+) + NADH(2-) + (6R)-5,10-methylenetetrahydrofolate <=> 5-methyltetrahydrofolate(2-) + NAD(+) | intracellular | 1.5.1.20 | NAL212_1577 or MetaCyc_GHZ8_1435_MONOMER | -
5-methyltetrahydrofolate:ferredoxin oxidoreductase | 2 H(+) + 2 reduced ferredoxin + (6R)-5,10-methylenetetrahydrofolate <=> 2 oxidized ferredoxin + 5-methyltetrahydrofolate(2-) | intracellular | 1.5.7.1 | NAL212_1577 | -
Trimethylsulfonium:tetrahydrofolate N-methyltransferase | H(+) + 5-methyltetrahydrofolate(2-) + dimethyl sulfide <=> trimethylsulfonium + (6S)-5,6,7,8-tetrahydrofolate | intracellular | 2.1.1.19 | - | -
10-Formyltetrahydrofolate:5'-phosphoribosylglycinamide formyltransferase | H(+) + N(2)-formyl-N(1)-(5-phospho-D-ribosyl)glycinamide(2-) + (6S)-5,6,7,8-tetrahydrofolate <=> 10-formyltetrahydrofolate(2-) + N(1)-(5-phospho-D-ribosyl)glycinamide(1-) | intracellular | 2.1.2.2 | NAL212_0708 or NAL212_2358 or NAL212_1729 or MetaCyc_GHZ8_547_MONOMER | -
10-Formyltetrahydrofolate:5'-phosphoribosyl-5-amino-4-imidazolecarboxamide formyltransferase | 10-formyltetrahydrofolate(2-) + 5-amino-1-(5-phospho-D-ribosyl)imidazole-4-carboxamide(2-) <=> 5-formamido-1-(5-phospho-D-ribosyl)imidazole-4-carboxamide(2-) + (6S)-5,6,7,8-tetrahydrofolate | intracellular | 2.1.2.3 | NAL212_1729 or NAL212_0708 or NAL212_2358 or MetaCyc_GHZ8_1588_MONOMER | -
5,10-Methylenetetrahydrofolate:glycine hydroxymethyltransferase | (6R)-5,10-methylenetetrahydrofolate + H2O + glycine <=> L-serine + (6S)-5,6,7,8-tetrahydrofolate | intracellular | 2.1.2.1 | NAL212_2908 or NAL212_1914 or MetaCyc_GHZ8_2785_MONOMER | -
S-aminomethyldihydrolipoylprotein:(6S)-tetrahydrofolate aminomethyltransferase (ammonia-forming) | NH4(+) + dihydrolipoylprotein + (6R)-5,10-methylenetetrahydrofolate <=> (6S)-5,6,7,8-tetrahydrofolate + S(8)-aminomethyldihydrolipoylprotein | intracellular | 2.1.2.10 | NAL212_1914 or NAL212_2908 | -
R04326 | H2O + N(1)-(5-phospho-D-ribosyl)glycinamide(1-) + (6R)-5,10-methenyltetrahydrofolate <=> 2 H(+) + N(2)-formyl-N(1)-(5-phospho-D-ribosyl)glycinamide(2-) + (6S)-5,6,7,8-tetrahydrofolate | intracellular | 2.1.2.2 | NAL212_0708 or NAL212_2358 | -
10-Formyltetrahydrofolate:L-methionyl-tRNA N-formyltransferase | (6S)-5,6,7,8-tetrahydrofolate + N-formylmethionyl-tRNA(fMet) <=> 10-formyltetrahydrofolate(2-) + Met-tRNA(Met) | intracellular | 2.1.2.9 | NAL212_2989 | -
5,10-Methenyltetrahydrofolate 5-hydrolase (decyclizing) | H2O + (6R)-5,10-methenyltetrahydrofolate <=> H(+) + 10-formyltetrahydrofolate(2-) | intracellular | 3.5.4.9, 6.3.4.3 | NAL212_1579 or MetaCyc_GHZ8_1437_MONOMER | -
Formate:tetrahydrofolate ligase (ADP-forming) | ATP + formate + (6S)-5,6,7,8-tetrahydrofolate <=> 10-formyltetrahydrofolate(2-) + ADP + phosphate | intracellular | 3.5.4.9, 6.3.4.3 | NAL212_0708 or NAL212_1729 or NAL212_2358 | -
10-Formyltetrahydrofolate amidohydrolase | H2O + 10-formyltetrahydrofolate(2-) <=> H(+) + formate + (6S)-5,6,7,8-tetrahydrofolate | intracellular | 3.5.1.10 | - | -
5,6,7,8-tetrahydrofolate:NAD+ oxidoreductase | 2 H(+) + 2 NADH(2-) + folate <=> (6S)-5,6,7,8-tetrahydrofolate + 2 NAD(+) | intracellular | 1.5.1.3 | NAL212_1079 | -
5,10-methylenetetrahydrofolate:NAD+ oxidoreductase | (6R)-5,10-methylenetetrahydrofolate + NAD(+) <=> NADH(2-) + (6R)-5,10-methenyltetrahydrofolate | intracellular | 1.5.1.15, 1.5.1.5 | NAL212_1579 or MetaCyc_GHZ8_1437_MONOMER | -
5,10-methylenetetrahydrofolate:NADP+ oxidoreductase | (6R)-5,10-methylenetetrahydrofolate + NADP(+) <=> (6R)-5,10-methenyltetrahydrofolate + NADPH | intracellular | 1.5.1.5 | NAL212_1579 or MetaCyc_GHZ8_1437_MONOMER | -
S-Aminomethyldihydrolipoylprotein:(6S)-tetrahydrofolate aminomethyltransferase (ammonia-forming) | H2O + (6R)-5,10-methenyltetrahydrofolate <=> H(+) + 5-Formyltetrahydrofolate | intracellular | 2.1.2.10 | NAL212_1914 | -
5,6,7,8-tetrahydrofolate:NADP+ oxidoreductase | 2 H(+) + 2 NADPH + folate <=> 2 NADP(+) + (6S)-5,6,7,8-tetrahydrofolate | intracellular | 1.5.1.3 | NAL212_1079 | -
5,10-Methylenetetrahydrofolate:D-alanine 2-hydroxymethyltransferase | D-alanine zwitterion + (6R)-5,10-methylenetetrahydrofolate + H2O <=> 2-methylserine zwitterion + (6S)-5,6,7,8-tetrahydrofolate | intracellular | 2.1.2.7 | NAL212_1914 or NAL212_2908 | -

Subsystem: One carbon pool by folate